SRR9205914.asm1 (Gibbons-Lab/2021_microbiome_course_data): Heavy Metal Tolerance
Organism: an organism or community that the file does not name
4 reactions and 2 genes.
The model file names no subsystems; reactions are grouped by the subsystem or pathway that their identifiers have in BiGG, VMH, KEGG or MetaCyc, so a group may be only a fragment of its pathway.

1. Cadmium  Cd2  transport out via proton antiport  cytosolexternal
   Cadmium [cytosol] + H+ [periplasm] => Cadmium [extracellular space] + H+ [cytosol]
   Genes: k141_65_54

2. Cadmium  Cd2  transport out via proton antiport  periplasmexternal
   Cadmium [periplasm] + H+ [periplasm] => Cadmium [extracellular space] + H+ [cytosol]
   Genes: k141_65_54

3. Zinc  Zn2  transport out via proton antiport  cytosolexternal
   H+ [periplasm] + Zinc [cytosol] => H+ [cytosol] + Zinc [extracellular space]
   Genes: k141_50_4 or k141_65_54

4. Zinc  Zn2  transport out via proton antiport  periplasmexternal
   H+ [periplasm] + Zinc [periplasm] => H+ [cytosol] + Zinc [extracellular space]
   Genes: k141_50_4 or k141_65_54

Genes: k141_65_54, k141_50_4